One subsystem of Lactobacillus salivarius strain JCM 1044 (Tjmoutinho/Lactobacillus), a genome-scale metabolic model of Ligilactobacillus salivarius: 3 reactions and 2 genes.
The model file names no subsystems; reactions are grouped by the subsystem or pathway that their identifiers have in BiGG, VMH, KEGG or MetaCyc, so a group may be only a fragment of its pathway.

reaction | equation | compartment | EC | gene rule | PMID
4-hydroxy-5-phenyltetrahydro-1,3-oxazin-2-one:NAD+ oxidoreductase | NAD + 4-Hydroxy-5-phenyltetrahydro-1,3-oxazin-2-one ⇌ NADH + H+ + 5-Phenyl-1,3-oxazinane-2,4-dione | cytosol | 1.1.1.1 | 1624__SBML_DOT5SBML_DOT__peg_._1029 or 1624__SBML_DOT5SBML_DOT__peg_._1211 | -
alcophosphamide:NAD+ oxidoreductase | NADH + H+ + Aldophosphamide ⇌ NAD + Alcophosphamide | cytosol | 1.1.1.1 | 1624__SBML_DOT5SBML_DOT__peg_._1029 or 1624__SBML_DOT5SBML_DOT__peg_._1211 | -
2-phenyl-1,3-propanediol monocarbamate:NAD+ oxidoreductase | NAD + 2-Phenyl-1,3-propanediol monocarbamate ⇌ NADH + H+ + 3-Carbamoyl-2-phenylpropionaldehyde | cytosol | 1.1.1.1 | 1624__SBML_DOT5SBML_DOT__peg_._1029 or 1624__SBML_DOT5SBML_DOT__peg_._1211 | -

Subsystem: Drug metabolism - cytochrome P450